Exchange and demand reactions in an organism or community that the file does not name
Subsystem of SRR9205623.asm1 (Gibbons-Lab/2021_microbiome_course_data), a genome-scale metabolic model of an organism or community that the file does not name. It holds 191 reactions.

Boundary reactions, cytosol, leaves the system: 2-Octaprenyl-6-hydroxyphenol; 4-Hydroxy-benzyl alcohol.
Boundary reactions, extracellular space, both ways: (S)-Propane-1,2-diol; 1,4-alpha-D-glucan; N 2 methyl 3 5 dinitrophenyl 4 methyl 3 5 dinitroaniline; 2 methylpropanoic acid; D-Glycerate 2-phosphate; N N bis 3 5 dinitrotolyl amine; 3 AMP; 3 CMP; Guanosine 3 phosphate; 3 methylbutanoic acid; 3-Phospho-D-glycerate; 3 UMP; 4-Aminobutanoate; 4-Aminobutanal; 4-Aminobenzoate; Trans 4 Hydroxy L proline; L-alanine-L-glutamate; Alpha L Arabinan; D-Arabitol; Acetaldehyde; N-Acetyl-D-glucosamine; N-Acetyl-L-glutamate; N-Acetyl-D-mannosamine; R Acetoin; 2-Oxoglutarate; D-Alanine; L-Alanine; Alginate 5 units of D mannuronate completelly acetylated; Allantoin; N-Acetyl-D-glucosamine(anhydrous)N-Acetylmuramic acid; L-Arabinose; Alpha-L-Arabinan (3 subunits); Arbutin 6-phosphate; Arbutin; L-Arginine; L-Asparagine; L-Aspartate; Benzoate; Calcium; L-Carnosine; Cellobiose; Choline; Citrate; Chloride; CO2; Co2+; Copper; L-Cysteine; Deoxyadenosine; Decanoate (n-C10:0); Deoxycytidine; Deoxyguanosine; Dihydroxyacetone; Deoxyinosine; Deoxyuridine; Enterochelin; Ethanolamine; D-Fructose 6-phosphate; Formaldehyde; Fe2+; Iron (Fe3+); Fe(III)dicitrate; Ferrypyoverdine P putida KT2440 specific; Fe-enterobactin; Folate; Formate; D-Fructose; Sn-Glycero-3-phosphocholine; Glycerophosphoglycerol; Glycerophosphoserine; D-Glucose 6-phosphate; Beta D-Galactose; D-Galactose; Galactitol; D-Galacturonate; D-Glucosamine 6-phosphate; D-Glucosamine; Glycolaldehyde; D-Glucose; D-Glucarate; D-Glucuronate; L-Glutamine; L-Glutamate; Beta-1,3/1,4-glucan (Barley, n=4, Glc beta1->3,4 Glc); Beta-1,3/1,4-glucan (Barley, n=6, Glc beta1->3,4 Glc); Glycine; D-Glyceraldehyde; Glycine betaine; Glycerol 3-phosphate; Glycerol; Reduced glutathione; Guanine; Hydrogen peroxide; H2O; Hydrogen sulfide; H+; L-Histidine; Hexanoate (n-C6:0); Isobutanol; L-Isoleucine; Indole; Myo-Inositol; Inosine; Iron bound extracellular staphyloferrin A; Iron bound extracellular staphyloferrin B; Potassium; L-Lactate; Lactose; L-Leucine; Laminaribiose; L-Lysine; L-Lyxose; M-Xylene; L-Malate; Maltose; D-Mannose 6-phosphate; D-Mannose; Mannotriose (beta-1,4); Melibiose; Methanol; D-Methionine; L-Methionine; L Methionine S oxide; Magnesium; Manganese; D-Mannitol; Molybdate; Methanesulfonate; Nitrous oxide; Ammonium; Nitrite; Nitrate; Nitric oxide; O2; Octadecenoate (n-C18:1); Octanoate (n-C8:0); Oxalate; P-methyltoluene; Phenylacetaldehyde; Phenylethyl alcohol; Phenethylamine; Pentanesulfonate; Phosphoenolpyruvate; L-Phenylalanine; Protoheme; Phosphate; Propanoyl phosphate; Phosphonate; L-Proline; L-Prolinylglycine.
Boundary reactions, extracellular space, both ways: O-Phospho-L-serine; Putrescine; Pyoverdine P putida specific; Raffinose; L-Rhamnose; Salmochelin-S4; Salmochelin-S4-Fe-III; D-Sorbitol; D-Serine; L-Serine; Sulfate; Spermidine; Staphyloferrin A; Staphyloferrin B; Sucrose; D-tartrate; Thiamin; L-Threonine; L-Threonine O-3-phosphate; Thymine; Thymidine; 2 4 6 Trinitrotoluene; Toluene; Trehalose; L-Tryptophan; Thiosulfate; Trithionate; L-Tyrosine; Undecaprenyl diphosphate; Undecaprenyl phosphate; UDPglucose; Uracil; L-Valine; Xanthosine; Xylotriose; D-Xylose; Xylan (4 backbone units, 1 glcur side chain); Xylobiose; Zinc.